One subsystem of LF_bin_3_pep (JianfengLiu1/Biohydrogen_GEMs_iMeta), a genome-scale metabolic model of an organism or community that the file does not name: 4 reactions and 4 genes.
The model file names no subsystems; reactions are grouped by the subsystem or pathway that their identifiers have in BiGG, VMH, KEGG or MetaCyc, so a group may be only a fragment of its pathway.

1. ABG4t2
   4-aminobenzoate-glutamate [extracellular space] + H+ [extracellular space] => 4-aminobenzoate-glutamate [cytosol] + H+ [cytosol]
   Genes: LF_bin_3_GM001374

2. NAt6
   H+ [extracellular space] + Sodium [extracellular space] => H+ [cytosol] + Sodium [cytosol]
   Genes: LF_bin_3_GM000907

3. XANt3
   Uracil [extracellular space] + Xanthine [extracellular space] => Uracil [cytosol] + Xanthine [cytosol]
   Genes: LF_bin_3_GM001023

4. Major Facilitator(MFS) TCDB:2.A.1.14.6
   Sodium [extracellular space] + Phosphate [extracellular space] => Sodium [cytosol] + Phosphate [cytosol]
   Genes: LF_bin_3_GM000935

Subsystem: Secondary transporters